A KEGG organism pathway
Organism: Pandoraea thiooxydans (Prokaryotes > Bacteria > Betaproteobacteria > Pandoraea)
Derived from the reference map by orthology, which does not show that the pathway is active here.

[Reaction sequence 1]
Step 1: Pyruvate => (S)-2-Acetolactate. (S)-2-Acetolactate + CO2 <=> 2 Pyruvate (R00226, EC 2.2.1.6). Catalysed by acetolactate synthase I/II/III large subunit: ABW99_02445, ABW99_06525, ABW99_12565, ABW99_17625, ABW99_20615; acetolactate synthase I/III small subunit: ABW99_02450.
Step 2: (S)-2-Acetolactate <=> 3-Hydroxy-3-methyl-2-oxobutanoic acid (R05071, EC 1.1.1.86). Catalysed by ketol-acid reductoisomerase: ABW99_02460.
Step 3: 3-Hydroxy-3-methyl-2-oxobutanoic acid => (R)-2,3-Dihydroxy-3-methylbutanoate. (R)-2,3-Dihydroxy-3-methylbutanoate + NADP+ <=> 3-Hydroxy-3-methyl-2-oxobutanoic acid + NADPH + H+ (R04440, EC 1.1.1.86). Catalysed by ketol-acid reductoisomerase: ABW99_02460.
* Alternative to steps 2-3: (S)-2-Acetolactate => (R)-2,3-Dihydroxy-3-methylbutanoate. (R)-2,3-Dihydroxy-3-methylbutanoate + NADP+ <=> (S)-2-Acetolactate + NADPH + H+ (R04439, EC 1.1.1.86). Catalysed by ketol-acid reductoisomerase: ABW99_02460.
Step 4: (R)-2,3-Dihydroxy-3-methylbutanoate => 3-Methyl-2-oxobutanoic acid. (R)-2,3-Dihydroxy-3-methylbutanoate <=> 3-Methyl-2-oxobutanoic acid + H2O (R04441, EC 4.2.1.9). Catalysed by dihydroxy-acid dehydratase: ABW99_01750, ABW99_04510.
Step 5: 3-Methyl-2-oxobutanoic acid <=> L-Valine. L-Valine + 2-Oxoglutarate <=> 3-Methyl-2-oxobutanoic acid + L-Glutamate (R01214, EC 2.6.1.42). Catalysed by branched-chain amino acid aminotransferase: ABW99_20300.
Step 6: New starting compound: 2-Oxobutanoate => (S)-2-Aceto-2-hydroxybutanoate. Pyruvate + 2-Oxobutanoate <=> (S)-2-Aceto-2-hydroxybutanoate + CO2 (R08648, EC 2.2.1.6). Catalysed by acetolactate synthase I/II/III large subunit: ABW99_02445, ABW99_06525, ABW99_12565, ABW99_17625, ABW99_20615; acetolactate synthase I/III small subunit: ABW99_02450.
Step 7: (S)-2-Aceto-2-hydroxybutanoate <=> (R)-3-Hydroxy-3-methyl-2-oxopentanoate (R05069, EC 1.1.1.86). Catalysed by ketol-acid reductoisomerase: ABW99_02460.
Step 8: (R)-3-Hydroxy-3-methyl-2-oxopentanoate => (R)-2,3-Dihydroxy-3-methylpentanoate. (R)-2,3-Dihydroxy-3-methylpentanoate + NADP+ <=> (R)-3-Hydroxy-3-methyl-2-oxopentanoate + NADPH + H+ (R05068, EC 1.1.1.86). Catalysed by ketol-acid reductoisomerase: ABW99_02460.
Step 9: (R)-2,3-Dihydroxy-3-methylpentanoate => (S)-3-Methyl-2-oxopentanoic acid. (R)-2,3-Dihydroxy-3-methylpentanoate <=> (S)-3-Methyl-2-oxopentanoic acid + H2O (R05070, EC 4.2.1.9). Catalysed by dihydroxy-acid dehydratase: ABW99_01750, ABW99_04510.
Step 10: (S)-3-Methyl-2-oxopentanoic acid <=> L-Isoleucine. L-Isoleucine + 2-Oxoglutarate <=> (S)-3-Methyl-2-oxopentanoic acid + L-Glutamate (R02199, EC 2.6.1.42). Catalysed by branched-chain amino acid aminotransferase: ABW99_20300.

[Reaction sequence 2]
Step 1: L-Aspartate => 4-Phospho-L-aspartate. ATP + L-Aspartate <=> ADP + 4-Phospho-L-aspartate (R00480, EC 2.7.2.4). Catalysed by aspartate kinase: ABW99_09995.
Step 2: 4-Phospho-L-aspartate => L-Aspartate 4-semialdehyde. L-Aspartate 4-semialdehyde + Orthophosphate + NADP+ <=> 4-Phospho-L-aspartate + NADPH + H+ (R02291, EC 1.2.1.11). Catalysed by aspartate-semialdehyde dehydrogenase: ABW99_10130.
Step 3: L-Aspartate 4-semialdehyde => (2S,4S)-4-Hydroxy-2,3,4,5-tetrahydrodipicolinate. L-Aspartate 4-semialdehyde + Pyruvate <=> (2S,4S)-4-Hydroxy-2,3,4,5-tetrahydrodipicolinate + H2O (R10147, EC 4.3.3.7). Catalysed by 4-hydroxy-tetrahydrodipicolinate synthase: ABW99_03225, ABW99_09740.
Step 4: (2S,4S)-4-Hydroxy-2,3,4,5-tetrahydrodipicolinate => 2,3,4,5-Tetrahydrodipicolinate. 2,3,4,5-Tetrahydrodipicolinate + NAD+ + H2O <=> (2S,4S)-4-Hydroxy-2,3,4,5-tetrahydrodipicolinate + NADH + H+ (R04198, EC 1.17.1.8). Catalysed by 4-hydroxy-tetrahydrodipicolinate reductase: ABW99_13605. Alternatively: 2,3,4,5-Tetrahydrodipicolinate + NADP+ + H2O <=> (2S,4S)-4-Hydroxy-2,3,4,5-tetrahydrodipicolinate + NADPH + H+ (R04199, EC 1.17.1.8). Catalysed by 4-hydroxy-tetrahydrodipicolinate reductase: ABW99_13605.
Step 5: 2,3,4,5-Tetrahydrodipicolinate => N-Succinyl-2-L-amino-6-oxoheptanedioate. Succinyl-CoA + 2,3,4,5-Tetrahydrodipicolinate + H2O <=> CoA + N-Succinyl-2-L-amino-6-oxoheptanedioate (R04365, EC 2.3.1.117). Catalysed by 2,3,4,5-tetrahydropyridine-2,6-dicarboxylate N-succinyltransferase: ABW99_08405.
Step 6: N-Succinyl-2-L-amino-6-oxoheptanedioate => N-Succinyl-LL-2,6-diaminoheptanedioate. N-Succinyl-LL-2,6-diaminoheptanedioate + 2-Oxoglutarate <=> N-Succinyl-2-L-amino-6-oxoheptanedioate + L-Glutamate (R04475, EC 2.6.1.17). Catalysed by acetylornithine/N-succinyldiaminopimelate aminotransferase: ABW99_19785; N-succinyldiaminopimelate aminotransferase: ABW99_08400.
Step 7: N-Succinyl-LL-2,6-diaminoheptanedioate => LL-2,6-Diaminoheptanedioate. N-Succinyl-LL-2,6-diaminoheptanedioate + H2O <=> Succinate + LL-2,6-Diaminoheptanedioate (R02734, EC 3.5.1.18). Catalysed by succinyl-diaminopimelate desuccinylase: ABW99_08415.
Step 8: LL-2,6-Diaminoheptanedioate <=> meso-2,6-Diaminoheptanedioate (R02735, EC 5.1.1.7). Catalysed by diaminopimelate epimerase: ABW99_16270.
Step 9: meso-2,6-Diaminoheptanedioate => L-Lysine. meso-2,6-Diaminoheptanedioate <=> L-Lysine + CO2 (R00451, EC 4.1.1.20). Catalysed by diaminopimelate decarboxylase: ABW99_18220.

[Reaction sequence 3]
Step 1: 5-Phospho-alpha-D-ribose 1-diphosphate => 1-(5-Phospho-D-ribosyl)-ATP. 1-(5-Phospho-D-ribosyl)-ATP + Diphosphate <=> ATP + 5-Phospho-alpha-D-ribose 1-diphosphate (R01071, EC 2.4.2.17). Catalysed by ATP phosphoribosyltransferase: ABW99_18385; ATP phosphoribosyltransferase regulatory subunit: ABW99_03385.
Step 2: 1-(5-Phospho-D-ribosyl)-ATP => Phosphoribosyl-AMP. 1-(5-Phospho-D-ribosyl)-ATP + H2O <=> Phosphoribosyl-AMP + Diphosphate (R04035, EC 3.6.1.31). Catalysed by phosphoribosyl-ATP pyrophosphohydrolase: ABW99_18430.
Step 3: Phosphoribosyl-AMP => 5-(5-Phospho-D-ribosylaminoformimino)-1-(5-phosphoribosyl)-imidazole-4-carboxamide. Phosphoribosyl-AMP + H2O <=> 5-(5-Phospho-D-ribosylaminoformimino)-1-(5-phosphoribosyl)-imidazole-4-carboxamide (R04037, EC 3.5.4.19). Catalysed by phosphoribosyl-AMP cyclohydrolase: ABW99_18425.
Step 4: 5-(5-Phospho-D-ribosylaminoformimino)-1-(5-phosphoribosyl)-imidazole-4-carboxamide <=> N-(5'-Phospho-D-1'-ribulosylformimino)-5-amino-1-(5''-phospho-D-ribosyl)-4-imidazolecarboxamide (R04640, EC 5.3.1.16). Catalysed by phosphoribosylformimino-5-aminoimidazole carboxamide ribotide isomerase: ABW99_18415.
Step 5: N-(5'-Phospho-D-1'-ribulosylformimino)-5-amino-1-(5''-phospho-D-ribosyl)-4-imidazolecarboxamide => D-erythro-1-(Imidazol-4-yl)glycerol 3-phosphate. N-(5'-Phospho-D-1'-ribulosylformimino)-5-amino-1-(5''-phospho-D-ribosyl)-4-imidazolecarboxamide + L-Glutamine <=> D-erythro-1-(Imidazol-4-yl)glycerol 3-phosphate + 1-(5'-Phosphoribosyl)-5-amino-4-imidazolecarboxamide + L-Glutamate (R04558, EC 4.3.2.10). Catalysed by imidazole glycerol-phosphate synthase subunit HisF: ABW99_18420; imidazole glycerol-phosphate synthase subunit HisH: ABW99_18410.
Step 6: D-erythro-1-(Imidazol-4-yl)glycerol 3-phosphate => 3-(Imidazol-4-yl)-2-oxopropyl phosphate. D-erythro-1-(Imidazol-4-yl)glycerol 3-phosphate <=> 3-(Imidazol-4-yl)-2-oxopropyl phosphate + H2O (R03457, EC 4.2.1.19). Catalysed by imidazoleglycerol-phosphate dehydratase: ABW99_18400.
Step 7: 3-(Imidazol-4-yl)-2-oxopropyl phosphate => L-Histidinol phosphate. L-Histidinol phosphate + 2-Oxoglutarate <=> 3-(Imidazol-4-yl)-2-oxopropyl phosphate + L-Glutamate (R03243, EC 2.6.1.9). Catalysed by histidinol-phosphate aminotransferase: ABW99_06710, ABW99_10065, ABW99_18395.
Step 8: L-Histidinol phosphate => L-Histidinol. L-Histidinol phosphate + H2O <=> L-Histidinol + Orthophosphate (R03013, EC 3.1.3.15). Catalysed by histidinol-phosphatase: ABW99_02530; histidinol-phosphatase: ABW99_19445.
Step 9: L-Histidinol => L-Histidinal. L-Histidinol + NAD+ <=> L-Histidinal + NADH + H+ (R03012, EC 1.1.1.23). Catalysed by histidinol dehydrogenase: ABW99_18390.
Step 10: L-Histidinal => L-Histidine. L-Histidinal + H2O + NAD+ <=> L-Histidine + NADH + H+ (R01163, EC 1.1.1.23). Catalysed by histidinol dehydrogenase: ABW99_18390.

[Reaction sequence 4]
Step 1: Phosphoenolpyruvate + D-Erythrose 4-phosphate => 2-Dehydro-3-deoxy-D-arabino-heptonate 7-phosphate. Phosphoenolpyruvate + D-Erythrose 4-phosphate + H2O <=> 2-Dehydro-3-deoxy-D-arabino-heptonate 7-phosphate + Orthophosphate (R01826, EC 2.5.1.54). Catalysed by 3-deoxy-7-phosphoheptulonate synthase: ABW99_03925, ABW99_19350.
Step 2: 2-Dehydro-3-deoxy-D-arabino-heptonate 7-phosphate => 3-Dehydroquinate. 2-Dehydro-3-deoxy-D-arabino-heptonate 7-phosphate <=> 3-Dehydroquinate + Orthophosphate (R03083, EC 4.2.3.4). Catalysed by 3-dehydroquinate synthase: ABW99_18270.
Step 3: 3-Dehydroquinate => 3-Dehydroshikimate. 3-Dehydroquinate <=> 3-Dehydroshikimate + H2O (R03084, EC 4.2.1.10). Catalysed by 3-dehydroquinate dehydratase II: ABW99_19105.
Step 4: 3-Dehydroshikimate => Shikimate. Shikimate + NADP+ <=> 3-Dehydroshikimate + NADPH + H+ (R02413, EC 1.1.1.25). Catalysed by shikimate dehydrogenase: ABW99_13695.
Step 5: Shikimate => Shikimate 3-phosphate. ATP + Shikimate <=> ADP + Shikimate 3-phosphate (R02412, EC 2.7.1.71). Catalysed by shikimate kinase: ABW99_18265.
Step 6: Shikimate 3-phosphate => 5-O-(1-Carboxyvinyl)-3-phosphoshikimate. Phosphoenolpyruvate + Shikimate 3-phosphate <=> Orthophosphate + 5-O-(1-Carboxyvinyl)-3-phosphoshikimate (R03460, EC 2.5.1.19). Catalysed by 3-phosphoshikimate 1-carboxyvinyltransferase: ABW99_11125.
Step 7: 5-O-(1-Carboxyvinyl)-3-phosphoshikimate => Chorismate. 5-O-(1-Carboxyvinyl)-3-phosphoshikimate <=> Chorismate + Orthophosphate (R01714, EC 4.2.3.5). Catalysed by chorismate synthase: ABW99_10430.

[Reaction sequence 5]
Step 1: Chorismate => Anthranilate. Chorismate + Ammonia <=> Anthranilate + Pyruvate + H2O (R00985, EC 4.1.3.27). Catalysed by anthranilate synthase component I: ABW99_18725; anthranilate synthase component II: ABW99_18720. Alternatively: Chorismate + L-Glutamine <=> Anthranilate + Pyruvate + L-Glutamate (R00986, EC 4.1.3.27). Catalysed by anthranilate synthase component I: ABW99_18725; anthranilate synthase component II: ABW99_18720.
Step 2: Anthranilate => N-(5-Phospho-D-ribosyl)anthranilate. N-(5-Phospho-D-ribosyl)anthranilate + Diphosphate <=> Anthranilate + 5-Phospho-alpha-D-ribose 1-diphosphate (R01073, EC 2.4.2.18). Catalysed by anthranilate phosphoribosyltransferase: ABW99_18715.
Step 3: N-(5-Phospho-D-ribosyl)anthranilate <=> 1-(2-Carboxyphenylamino)-1-deoxy-D-ribulose 5-phosphate (R03509, EC 5.3.1.24). Catalysed by phosphoribosylanthranilate isomerase: ABW99_10115.
Step 4: 1-(2-Carboxyphenylamino)-1-deoxy-D-ribulose 5-phosphate => Indoleglycerol phosphate. 1-(2-Carboxyphenylamino)-1-deoxy-D-ribulose 5-phosphate <=> Indoleglycerol phosphate + CO2 + H2O (R03508, EC 4.1.1.48). Catalysed by indole-3-glycerol phosphate synthase: trpC (ABW99_18710).
Step 5: Indoleglycerol phosphate => L-Tryptophan. L-Serine + Indoleglycerol phosphate <=> L-Tryptophan + D-Glyceraldehyde 3-phosphate + H2O (R02722, EC 4.2.1.20). Catalysed by tryptophan synthase alpha chain: ABW99_10100; tryptophan synthase beta chain: ABW99_10110.

[Reaction sequence 6]
Step 1: L-Glutamate => N-Acetyl-L-glutamate. Acetyl-CoA + L-Glutamate <=> CoA + N-Acetyl-L-glutamate (R00259, EC 2.3.1.1). Catalysed by glutamate N-acetyltransferase / amino-acid N-acetyltransferase: ABW99_18930; amino-acid N-acetyltransferase: ABW99_08860.
Step 2: N-Acetyl-L-glutamate => N-Acetyl-L-glutamate 5-phosphate. ATP + N-Acetyl-L-glutamate <=> ADP + N-Acetyl-L-glutamate 5-phosphate (R02649, EC 2.7.2.8). Catalysed by acetylglutamate kinase: ABW99_16190.
Step 3: N-Acetyl-L-glutamate 5-phosphate => N-Acetyl-L-glutamate 5-semialdehyde. N-Acetyl-L-glutamate 5-semialdehyde + Orthophosphate + NADP+ <=> N-Acetyl-L-glutamate 5-phosphate + NADPH + H+ (R03443, EC 1.2.1.38). Catalysed by N-acetyl-gamma-glutamyl-phosphate reductase: ABW99_05155, ABW99_05610.
Step 4: N-Acetyl-L-glutamate 5-semialdehyde => N-Acetylornithine. N-Acetylornithine + 2-Oxoglutarate <=> N-Acetyl-L-glutamate 5-semialdehyde + L-Glutamate (R02283, EC 2.6.1.11). Catalysed by acetylornithine/N-succinyldiaminopimelate aminotransferase: ABW99_19785.
Step 5: N-Acetylornithine => L-Ornithine. N-Acetylornithine + H2O <=> Acetate + L-Ornithine (R00669, EC 3.5.1.16). Catalysed by acetylornithine deacetylase: ABW99_03865. Alternatively: N-Acetylornithine + L-Glutamate <=> L-Ornithine + N-Acetyl-L-glutamate (R02282, EC 2.3.1.35). Catalysed by glutamate N-acetyltransferase / amino-acid N-acetyltransferase: ABW99_18930.

[Reaction sequence 7]
Step 1: Glycerone phosphate <=> D-Glyceraldehyde 3-phosphate. D-Glyceraldehyde 3-phosphate <=> Glycerone phosphate (R01015, EC 5.3.1.1). Catalysed by triosephosphate isomerase (TIM): ABW99_10375.
Step 2: D-Glyceraldehyde 3-phosphate <=> 3-Phospho-D-glyceroyl phosphate. D-Glyceraldehyde 3-phosphate + Orthophosphate + NAD+ <=> 3-Phospho-D-glyceroyl phosphate + NADH + H+ (R01061, EC 1.2.1.12). Catalysed by glyceraldehyde 3-phosphate dehydrogenase (phosphorylating): ABW99_13620.
Step 3: 3-Phospho-D-glyceroyl phosphate <=> 3-Phospho-D-glycerate. ATP + 3-Phospho-D-glycerate <=> ADP + 3-Phospho-D-glyceroyl phosphate (R01512, EC 2.7.2.3). Catalysed by phosphoglycerate kinase: ABW99_20315.
Step 4: 3-Phospho-D-glycerate <=> 2-Phospho-D-glycerate. 2-Phospho-D-glycerate <=> 3-Phospho-D-glycerate (R01518, EC 5.4.2.11). Catalysed by 2,3-bisphosphoglycerate-dependent phosphoglycerate mutase: gpmA (ABW99_14560); 2,3-bisphosphoglycerate-dependent phosphoglycerate mutase: ABW99_13710.
Step 5: 2-Phospho-D-glycerate <=> Phosphoenolpyruvate. 2-Phospho-D-glycerate <=> Phosphoenolpyruvate + H2O (R00658, EC 4.2.1.11). Catalysed by enolase 1/2/3: ABW99_03165.
Step 6: Phosphoenolpyruvate => Pyruvate. ATP + Pyruvate <=> ADP + Phosphoenolpyruvate (R00200, EC 2.7.1.40). Catalysed by pyruvate kinase: ABW99_06130, ABW99_20320.

[Reaction sequence 8]
Step 1: L-Aspartate => 4-Phospho-L-aspartate. Reaction R00480 (ABW99_09995), as in step 1 of reaction sequence 2.
Step 2: 4-Phospho-L-aspartate => L-Aspartate 4-semialdehyde. Reaction R02291 (ABW99_10130), as in step 2 of reaction sequence 2.
Step 3: L-Aspartate 4-semialdehyde => L-Homoserine. L-Homoserine + NAD+ <=> L-Aspartate 4-semialdehyde + NADH + H+ (R01773, EC 1.1.1.3). Catalysed by homoserine dehydrogenase: ABW99_08625, ABW99_17025. Alternatively: L-Homoserine + NADP+ <=> L-Aspartate 4-semialdehyde + NADPH + H+ (R01775, EC 1.1.1.3). Catalysed by homoserine dehydrogenase: ABW99_08625, ABW99_17025.
Step 4: L-Homoserine => O-Phospho-L-homoserine. ATP + L-Homoserine <=> ADP + O-Phospho-L-homoserine (R01771, EC 2.7.1.39). Catalysed by homoserine kinase type II: ABW99_10600.
Step 5: O-Phospho-L-homoserine => L-Threonine. O-Phospho-L-homoserine + H2O <=> L-Threonine + Orthophosphate (R01466, EC 4.2.3.1). Catalysed by threonine synthase: ABW99_08620.

[Reaction sequence 9]
Step 1: D-Fructose 6-phosphate + D-Glyceraldehyde 3-phosphate <=> D-Erythrose 4-phosphate + D-Xylulose 5-phosphate (R01067, EC 2.2.1.1). Catalysed by transketolase: ABW99_11845, ABW99_11865, ABW99_11870, ABW99_13625.
Step 2: D-Erythrose 4-phosphate + D-Fructose 6-phosphate <=> Sedoheptulose 7-phosphate + D-Glyceraldehyde 3-phosphate. Sedoheptulose 7-phosphate + D-Glyceraldehyde 3-phosphate <=> D-Erythrose 4-phosphate + D-Fructose 6-phosphate (R08575, EC 2.2.1.2). Catalysed by transaldolase: ABW99_07015, ABW99_08880.
Step 3: Sedoheptulose 7-phosphate + D-Glyceraldehyde 3-phosphate <=> D-Ribose 5-phosphate + D-Xylulose 5-phosphate (R01641, EC 2.2.1.1). Catalysed by transketolase: ABW99_11845, ABW99_11865, ABW99_11870, ABW99_13625.
Step 4: D-Xylulose 5-phosphate <=> D-Ribulose 5-phosphate. D-Ribulose 5-phosphate <=> D-Xylulose 5-phosphate (R01529, EC 5.1.3.1). Catalysed by ribulose-phosphate 3-epimerase: ABW99_18735.
Step 5: D-Ribulose 5-phosphate <=> D-Ribose 5-phosphate. D-Ribose 5-phosphate <=> D-Ribulose 5-phosphate (R01056, EC 5.3.1.6). Catalysed by ribose 5-phosphate isomerase A: ABW99_08875.

[Reaction sequence 10]
Step 1: 3-Phospho-D-glycerate <=> 3-Phosphonooxypyruvate. 3-Phospho-D-glycerate + NAD+ <=> 3-Phosphonooxypyruvate + NADH + H+ (R01513, EC 1.1.1.95). Catalysed by D-3-phosphoglycerate dehydrogenase / 2-oxoglutarate reductase: ABW99_16445.
Step 2: 3-Phosphonooxypyruvate <=> O-Phospho-L-serine. O-Phospho-L-serine + 2-Oxoglutarate <=> 3-Phosphonooxypyruvate + L-Glutamate (R04173, EC 2.6.1.52). Catalysed by phosphoserine aminotransferase: ABW99_11140, ABW99_12620.
Step 3: O-Phospho-L-serine => L-Serine. O-Phospho-L-serine + H2O <=> L-Serine + Orthophosphate (R00582, EC 3.1.3.3). Catalysed by phosphoserine phosphatase: ABW99_03835.

[Reaction sequence 11]
Step 1: Chorismate <=> Prephenate (R01715, EC 5.4.99.5). Catalysed by chorismate mutase: ABW99_01975; chorismate mutase / prephenate dehydratase: ABW99_11135.
Step 2: Prephenate => Phenylpyruvate. Prephenate <=> Phenylpyruvate + H2O + CO2 (R01373, EC 4.2.1.51, 4.2.1.91). Catalysed by cyclohexadienyl dehydratase: ABW99_17660; chorismate mutase / prephenate dehydratase: ABW99_11135.
Step 3: Phenylpyruvate => L-Phenylalanine. L-Phenylalanine + 2-Oxoglutarate <=> Phenylpyruvate + L-Glutamate (R00694, EC 2.6.1.1, 2.6.1.57, 2.6.1.9). Catalysed by aspartate aminotransferase: ABW99_00920, ABW99_17005; histidinol-phosphate aminotransferase: ABW99_06710, ABW99_10065, ABW99_18395; aromatic-amino-acid transaminase: ABW99_00935, ABW99_03025.

[Reaction sequence 12]
Step 1: Chorismate => Prephenate. Reaction R01715 (ABW99_01975, ABW99_11135), as in step 1 of reaction sequence 11.
Step 2: Prephenate => 3-(4-Hydroxyphenyl)pyruvate. Prephenate + NAD+ <=> 3-(4-Hydroxyphenyl)pyruvate + CO2 + NADH + H+ (R01728, EC 1.3.1.12). Catalysed by prephenate dehydrogenase: ABW99_11130.
Step 3: 3-(4-Hydroxyphenyl)pyruvate => L-Tyrosine. L-Tyrosine + 2-Oxoglutarate <=> 3-(4-Hydroxyphenyl)pyruvate + L-Glutamate (R00734, EC 2.6.1.1, 2.6.1.57, 2.6.1.9). Catalysed by aspartate aminotransferase: ABW99_00920, ABW99_17005; histidinol-phosphate aminotransferase: ABW99_06710, ABW99_10065, ABW99_18395; aromatic-amino-acid transaminase: ABW99_00935, ABW99_03025.

[Reaction sequence 13]
Step 1: Oxaloacetate + Acetyl-CoA => Citrate. Citrate + CoA <=> Acetyl-CoA + H2O + Oxaloacetate (R00351, EC 2.3.3.1, 2.3.3.5). Catalysed by citrate synthase: ABW99_10150; 2-methylcitrate synthase: ABW99_02145.
Step 2: Citrate => Isocitrate. Citrate <=> cis-Aconitate + H2O (R01325, EC 4.2.1.3). Catalysed by aconitate hydratase A / 2-methylisocitrate dehydratase: ABW99_10195. Then: Isocitrate <=> cis-Aconitate + H2O (R01900, EC 4.2.1.3). Catalysed by aconitate hydratase A / 2-methylisocitrate dehydratase: ABW99_10195. Alternatively: Citrate <=> Isocitrate (R01324, EC 4.2.1.3). Catalysed by aconitate hydratase A / 2-methylisocitrate dehydratase: ABW99_10195.
Step 3: Isocitrate => 2-Oxoglutarate. Isocitrate + NADP+ <=> Oxalosuccinate + NADPH + H+ (R01899, EC 1.1.1.42). Catalysed by isocitrate dehydrogenase: ABW99_15805, ABW99_19640. Then: Oxalosuccinate <=> 2-Oxoglutarate + CO2 (R00268, EC 1.1.1.42). Catalysed by isocitrate dehydrogenase: ABW99_15805, ABW99_19640. Alternatively: Isocitrate + NADP+ <=> 2-Oxoglutarate + CO2 + NADPH + H+ (R00267, EC 1.1.1.42). Catalysed by isocitrate dehydrogenase: ABW99_15805, ABW99_19640.

[Reaction sequence 14]
Step 1: L-Glutamate => L-Glutamyl 5-phosphate. ATP + L-Glutamate <=> ADP + L-Glutamyl 5-phosphate (R00239, EC 2.7.2.11). Catalysed by glutamate 5-kinase: ABW99_19000.
Step 2: L-Glutamyl 5-phosphate => L-Glutamate 5-semialdehyde. L-Glutamate 5-semialdehyde + Orthophosphate + NADP+ <=> L-Glutamyl 5-phosphate + NADPH + H+ (R03313, EC 1.2.1.41). Catalysed by glutamate-5-semialdehyde dehydrogenase: ABW99_13585.
Step 3: L-Glutamate 5-semialdehyde => (S)-1-Pyrroline-5-carboxylate. L-Glutamate 5-semialdehyde <=> (S)-1-Pyrroline-5-carboxylate + H2O (R03314). Non-enzymatic.
Step 4: (S)-1-Pyrroline-5-carboxylate => L-Proline. L-Proline + NADP+ <=> (S)-1-Pyrroline-5-carboxylate + NADPH + H+ (R01251, EC 1.5.1.2). Catalysed by pyrroline-5-carboxylate reductase: ABW99_19290.

[Reaction sequence 15]
Step 1: Carbamoyl phosphate + L-Ornithine => L-Citrulline. Carbamoyl phosphate + L-Ornithine <=> Orthophosphate + L-Citrulline (R01398, EC 2.1.3.3). Catalysed by ornithine carbamoyltransferase: ABW99_04140, ABW99_19550.
Step 2: L-Citrulline + L-Aspartate => N-(L-Arginino)succinate. ATP + L-Citrulline + L-Aspartate <=> AMP + Diphosphate + N-(L-Arginino)succinate (R01954, EC 6.3.4.5). Catalysed by argininosuccinate synthase: ABW99_19545.
Step 3: N-(L-Arginino)succinate => L-Arginine + Fumarate. N-(L-Arginino)succinate <=> Fumarate + L-Arginine (R01086, EC 4.3.2.1). Catalysed by argininosuccinate lyase: ABW99_01970.

[Reaction sequence 16]
Step 1: L-Serine => O-Acetyl-L-serine. L-Serine + Acetyl-CoA <=> O-Acetyl-L-serine + CoA (R00586, EC 2.3.1.30). Catalysed by serine O-acetyltransferase: ABW99_10040.
Step 2: O-Acetyl-L-serine + Hydrogen sulfide => L-Cysteine. O-Acetyl-L-serine + Hydrogen sulfide <=> L-Cysteine + Acetate (R00897, EC 2.5.1.47). Catalysed by cysteine synthase: ABW99_15450.

[Reaction sequence 17 (genes listed for only part of it)]
Step 1: L-Aspartate => 4-Phospho-L-aspartate. Reaction R00480 (ABW99_09995), as in step 1 of reaction sequence 2.
Step 2: 4-Phospho-L-aspartate => L-Aspartate 4-semialdehyde. Reaction R02291 (ABW99_10130), as in step 2 of reaction sequence 2.
Step 3: L-Aspartate 4-semialdehyde => L-Homoserine. Reaction R01773 (ABW99_08625, ABW99_17025), as in step 3 of reaction sequence 8. Alternatively: Reaction R01775 (ABW99_08625, ABW99_17025), as in step 3 of reaction sequence 8.
Step 4: L-Homoserine => O-Succinyl-L-homoserine. Succinyl-CoA + L-Homoserine <=> CoA + O-Succinyl-L-homoserine (R01777, EC 2.3.1.46). Catalysed by homoserine O-acetyltransferase/O-succinyltransferase: ABW99_16170.
Step 5: O-Succinyl-L-homoserine => L-Cystathionine. Reaction R03260. No gene is listed for this step.
Step 6: From the product of step 3: L-Homoserine => O-Phospho-L-homoserine. Reaction R01771 (ABW99_10600), as in step 4 of reaction sequence 8.
Step 7: O-Phospho-L-homoserine => L-Cystathionine. Reaction R13363. No gene is listed for this step.
Step 8: L-Cystathionine => L-Homocysteine. L-Cystathionine + H2O <=> L-Homocysteine + Ammonia + Pyruvate (R01286, EC 4.4.1.13). Catalysed by cysteine-S-conjugate beta-lyase: ABW99_03830, ABW99_16585.
Step 9: L-Homocysteine => L-Methionine. 5-Methyltetrahydrofolate + L-Homocysteine <=> Tetrahydrofolate + L-Methionine (R00946, EC 2.1.1.13). Catalysed by 5-methyltetrahydrofolate--homocysteine methyltransferase: ABW99_14795, ABW99_14800. Alternatively: 5-Methyltetrahydropteroyltri-L-glutamate + L-Homocysteine <=> Tetrahydropteroyltri-L-glutamate + L-Methionine (R04405, EC 2.1.1.14). Catalysed by 5-methyltetrahydropteroyltriglutamate--homocysteine methyltransferase: ABW99_11660.

[Reaction sequence 18 (genes listed for only part of it)]
Step 1: Pyruvate => (R)-2-Methylmalate. Reaction R07399. No gene is listed for this step.
Step 2: (R)-2-Methylmalate => 2-Methylmaleate. (R)-2-Methylmalate <=> 2-Methylmaleate + H2O (R03896, EC 4.2.1.35). Catalysed by 3-isopropylmalate/(R)-2-methylmalate dehydratase large subunit: ABW99_08935, ABW99_08970, ABW99_10145, ABW99_10795; 3-isopropylmalate/(R)-2-methylmalate dehydratase small subunit: ABW99_08930, ABW99_10140.
Step 3: 2-Methylmaleate => D-erythro-3-Methylmalate. 2-Methylmaleate + H2O <=> D-erythro-3-Methylmalate (R03898, EC 4.2.1.35). Catalysed by 3-isopropylmalate/(R)-2-methylmalate dehydratase large subunit: ABW99_08935, ABW99_08970, ABW99_10145, ABW99_10795; 3-isopropylmalate/(R)-2-methylmalate dehydratase small subunit: ABW99_08930, ABW99_10140.
Step 4: D-erythro-3-Methylmalate => 2-Oxobutanoate. 2-Oxobutanoate + CO2 + NADH + H+ <=> D-erythro-3-Methylmalate + NAD+ (R00994, EC 1.1.1.85). Catalysed by 3-isopropylmalate dehydrogenase: ABW99_10135.

[Reaction sequence 19 (genes listed for only part of it)]
Step 1: D-Ribulose 5-phosphate + Formaldehyde <=> D-arabino-Hex-3-ulose 6-phosphate. Reaction R05338. No gene is listed for this step.
Step 2: D-arabino-Hex-3-ulose 6-phosphate <=> D-Fructose 6-phosphate. Reaction R05339. No gene is listed for this step.
Step 3: D-Fructose 6-phosphate <=> D-Fructose 1,6-bisphosphate. ATP + D-Fructose 6-phosphate <=> ADP + D-Fructose 1,6-bisphosphate (R00756, EC 2.7.1.11). Catalysed by 6-phosphofructokinase 2: ABW99_09650.
Step 4: D-Fructose 1,6-bisphosphate <=> D-Glyceraldehyde 3-phosphate. D-Fructose 1,6-bisphosphate <=> Glycerone phosphate + D-Glyceraldehyde 3-phosphate (R01068, EC 4.1.2.13). Catalysed by fructose-bisphosphate aldolase, class II: ABW99_20325.

[Further reactions]
* N-Acetyl-L-citrulline => L-Citrulline. N-Acetyl-L-citrulline + H2O <=> Acetate + L-Citrulline (R09107, EC 3.5.1.16). Catalysed by acetylornithine deacetylase: ABW99_03865.
* L-Threonine => 2-Oxobutanoate. L-Threonine <=> 2-Oxobutanoate + Ammonia (R00996, EC 4.3.1.19). Catalysed by threonine dehydratase: ABW99_01590, ABW99_03860, ABW99_13925.
* L-Methionine => S-Adenosyl-L-methionine. Orthophosphate + Diphosphate + S-Adenosyl-L-methionine <=> ATP + L-Methionine + H2O (R00177, EC 2.5.1.6). Catalysed by S-adenosylmethionine synthetase: ABW99_00525, ABW99_16280.
* S-Adenosyl-L-homocysteine => S-Ribosyl-L-homocysteine. S-Adenosyl-L-homocysteine + H2O <=> S-Ribosyl-L-homocysteine + Adenine (R00194, EC 3.2.2.9). Catalysed by adenosylhomocysteine nucleosidase: ABW99_19170.
* L-Arginine => L-Ornithine + Urea. L-Arginine + H2O <=> L-Ornithine + Urea (R00551, EC 3.5.3.1). Catalysed by arginase: ABW99_12320.
* Prephenate => L-Arogenate. Oxaloacetate + L-Arogenate <=> L-Aspartate + Prephenate (R01731, EC 2.6.1.57). Catalysed by aromatic-amino-acid transaminase: ABW99_00935, ABW99_03025.
* L-Arogenate => L-Phenylalanine. L-Arogenate <=> L-Phenylalanine + H2O + CO2 (R00691, EC 4.2.1.51, 4.2.1.91). Catalysed by cyclohexadienyl dehydratase: ABW99_17660; chorismate mutase / prephenate dehydratase: ABW99_11135.
* D-Ribose 5-phosphate => 5-Phospho-alpha-D-ribose 1-diphosphate. ATP + D-Ribose 5-phosphate <=> AMP + 5-Phospho-alpha-D-ribose 1-diphosphate (R01049, EC 2.7.6.1). Catalysed by ribose-phosphate pyrophosphokinase: ABW99_14365.
* L-Aspartate 4-semialdehyde => L-2,4-Diaminobutanoate. L-Glutamate + L-Aspartate 4-semialdehyde <=> 2-Oxoglutarate + L-2,4-Diaminobutanoate (R06977, EC 2.6.1.76). Catalysed by diaminobutyrate-2-oxoglutarate transaminase: ABW99_08505.
* 3-Methyl-2-oxobutanoic acid => alpha-Isopropylmalate. alpha-Isopropylmalate + CoA <=> Acetyl-CoA + 3-Methyl-2-oxobutanoic acid + H2O (R01213, EC 2.3.3.13). Catalysed by 2-isopropylmalate synthase: ABW99_01440, ABW99_10535.
* alpha-Isopropylmalate => (2R,3S)-3-Isopropylmalate. (2R,3S)-3-Isopropylmalate <=> alpha-Isopropylmalate (R10170, EC 4.2.1.33). Catalysed by 3-isopropylmalate/(R)-2-methylmalate dehydratase large subunit: ABW99_08935, ABW99_08970, ABW99_10145, ABW99_10795; 3-isopropylmalate/(R)-2-methylmalate dehydratase small subunit: ABW99_08930, ABW99_10140.
* (2R,3S)-3-Isopropylmalate => 4-Methyl-2-oxopentanoate. (2R,3S)-3-Isopropylmalate + NAD+ <=> 4-Methyl-2-oxopentanoate + CO2 + NADH + H+ (R10052, EC 1.1.1.85). Catalysed by 3-isopropylmalate dehydrogenase: ABW99_10135.
* L-Aspartate <=> Oxaloacetate. L-Aspartate + 2-Oxoglutarate <=> Oxaloacetate + L-Glutamate (R00355, EC 2.6.1.1). Catalysed by aspartate aminotransferase: ABW99_00920, ABW99_17005.
* L-Aspartate => L-Asparagine. ATP + L-Aspartate + L-Glutamine + H2O <=> AMP + Diphosphate + L-Asparagine + L-Glutamate (R00578, EC 6.3.5.4). Catalysed by asparagine synthase (glutamine-hydrolysing): ABW99_13165, ABW99_17055.
* L-Glutamine => L-Glutamate. 2 L-Glutamate + NADP+ <=> L-Glutamine + 2-Oxoglutarate + NADPH + H+ (R00114, EC 1.4.1.13). Catalysed by glutamate synthase (NADPH) large chain: ABW99_18300; glutamate synthase (NADPH) small chain: gltD (ABW99_18305).
* L-Threonine <=> Glycine. L-Threonine <=> Glycine + Acetaldehyde (R00751, EC 4.1.2.48). Catalysed by threonine aldolase: ABW99_10640.
* Glycine <=> L-Serine. 5,10-Methylenetetrahydrofolate + Glycine + H2O <=> Tetrahydrofolate + L-Serine (R00945, EC 2.1.2.1). Catalysed by glycine hydroxymethyltransferase: glyA (ABW99_12010).
* L-Serine => Pyruvate. L-Serine <=> Pyruvate + Ammonia (R00220, EC 4.3.1.17, 4.3.1.19). Catalysed by L-serine dehydratase: ABW99_17610; threonine dehydratase: ABW99_01590, ABW99_03860, ABW99_13925.
* L-Ornithine => L-Proline. L-Ornithine <=> L-Proline + Ammonia (R00671, EC 4.3.1.12). Catalysed by ornithine cyclodeaminase: ABW99_12315.
* 2-Oxoglutarate <=> L-Glutamate. L-Alanine + 2-Oxoglutarate <=> Pyruvate + L-Glutamate (R00258, EC 2.6.1.2). Catalysed by alanine-synthesizing transaminase: ABW99_08630.
* (S)-1-Pyrroline-5-carboxylate => L-Proline. L-Proline + NAD+ <=> (S)-1-Pyrroline-5-carboxylate + NADH + H+ (R01248, EC 1.5.1.2). Catalysed by pyrroline-5-carboxylate reductase: ABW99_19290.
* O-Phospho-L-serine => L-Cysteine. O-Phospho-L-serine + Hydrogen sulfide <=> L-Cysteine + Orthophosphate (R07274, EC 2.5.1.47). Catalysed by cysteine synthase: ABW99_15450.
* O-Acetyl-L-serine => S-Sulfo-L-cysteine. O-Acetyl-L-serine + Thiosulfate <=> S-Sulfo-L-cysteine + Acetate (R03132, EC 2.5.1.144). Catalysed by S-sulfo-L-cysteine synthase (O-acetyl-L-serine-dependent): ABW99_11075.
* L-Histidinol => L-Histidine. L-Histidinol + 2 NAD+ + H2O <=> L-Histidine + 2 NADH + 2 H+ (R01158, EC 1.1.1.23). Catalysed by histidinol dehydrogenase: ABW99_18390.
* L-Leucine <=> 4-Methyl-2-oxopentanoate. L-Leucine + 2-Oxoglutarate <=> 4-Methyl-2-oxopentanoate + L-Glutamate (R01090, EC 2.6.1.42). Catalysed by branched-chain amino acid aminotransferase: ABW99_20300.

Name of this pathway: Biosynthesis of amino acids - Pandoraea thiooxydans
KEGG pathway ptx01230
Class: Pathway map

[Modules complete in this genome]
* Valine/isoleucine biosynthesis, pyruvate => valine / 2-oxobutanoate => isoleucine (M00019)
* Serine biosynthesis, glycerate-3P => serine (M00020)
* Cysteine biosynthesis, serine => cysteine (M00021)
* Shikimate pathway, phosphoenolpyruvate + erythrose-4P => chorismate (M00022)
* Tryptophan biosynthesis, chorismate => tryptophan (M00023)
* Phenylalanine biosynthesis, chorismate => phenylpyruvate => phenylalanine (M00024)
* Tyrosine biosynthesis, chorismate => HPP => tyrosine (M00025)
* Histidine biosynthesis, PRPP => histidine (M00026)
* Ornithine biosynthesis, glutamate => ornithine (M00028)
* Ectoine biosynthesis, aspartate => ectoine (M00033)
* Citrate cycle, first carbon oxidation, oxaloacetate => 2-oxoglutarate (M00010)
* Glycolysis, core module involving three-carbon compounds (M00002)
* PRPP biosynthesis, ribose-5P => PRPP (M00005)
* Pentose phosphate pathway, non-oxidative phase, fructose-6P => ribose-5P (M00007)
* Proline biosynthesis, glutamate => proline (M00015)
* Lysine biosynthesis, succinyl-DAP pathway, aspartate => lysine (M00016)
* Threonine biosynthesis, aspartate => homoserine => threonine (M00018)
* Isoleucine biosynthesis, threonine => 2-oxobutanoate => isoleucine (M00570)
* Leucine biosynthesis, 2-oxoisovalerate => 2-oxoisocaproate (M00432)
* Arginine biosynthesis, ornithine => arginine (M00844)
